ZS_bin_24_pep (JianfengLiu1/Biohydrogen_GEMs_iMeta): Glycerophospholipid metabolism
Organism: an organism or community that the file does not name
7 reactions and 3 genes.
The model file names no subsystems; reactions are grouped by the subsystem or pathway that their identifiers have in BiGG, VMH, KEGG or MetaCyc, so a group may be only a fragment of its pathway.

1. Acyl-(acyl carrier protein):phosphate acyltransferase (C12:0)
   Dodecanoyl-ACP (n-C12:0ACP) + H+ + Phosphate -> Acyl carrier protein + Dodecanoly-phosphate (n-C12:0)  (cytosol)
   MetaNetX MNXR95395

2. Acyl-phosphate:glycerol-3-phosphate acyltransferase (C12:0)
   Dodecanoly-phosphate (n-C12:0) + Glycerol 3-phosphate -> 1-dodecanoyl-sn-glycerol 3-phosphate + H+ + Phosphate  (cytosol)
   Genes: ZS_bin_24_GM001017
   MetaNetX MNXR95869

3. 1-tetradecanoyl-sn-glycerol 3-phosphate O-acyltransferase (n-C12:0), EC 2.3.1.51
   1-dodecanoyl-sn-glycerol 3-phosphate + Dodecanoyl-ACP (n-C12:0ACP) -> Acyl carrier protein + 1,2-didodecanoyl-sn-glycerol 3-phosphate  (cytosol)
   Genes: ZS_bin_24_GM000693
   MetaNetX MNXR95558

4. Glycerol 3 phosphate dehydrogenase  NAD, EC 1.1.1.8, 1.1.1.94
   Dihydroxyacetone phosphate + H+ + Nicotinamide adenine dinucleotide - reduced <-> Glycerol 3-phosphate + Nicotinamide adenine dinucleotide  (cytosol)
   Genes: ZS_bin_24_GM001018
   Rhea 11092, 11093; KEGG R00842; MetaNetX MNXR99876

5. Phospholipase A2 (phosphatidate, n-C12:0) (periplasm), EC 3.1.1.4
   H2O + 1,2-didodecanoyl-sn-glycerol 3-phosphate -> 1-dodecanoyl-sn-glycerol 3-phosphate + Dodecanoate (n-C12:0) + H+  (periplasm)
   MetaNetX MNXR102989

6. Lysophospholipase L1 (2-acylglycerophosphotidate, n-C12:0) (periplasm), EC 3.1.1.5
   1-dodecanoyl-sn-glycerol 3-phosphate + H2O -> Dodecanoate (n-C12:0) + Glycerol 3-phosphate + H+  (periplasm)
   MetaNetX MNXR101141

7. Sulfite reductase
   5 H+ + 3 Nicotinamide adenine dinucleotide - reduced + Sulfite -> 3 H2O + Hydrogen sulfide + 3 Nicotinamide adenine dinucleotide  (cytosol)
   KEGG R10146; MetaNetX MNXR104457